# Cardiolipin Biosynthesis CL(10:0/18:1(11Z)/18:1(9Z)/24:1(9Z)) (PW005714)

Organism: Saccharomyces cerevisiae S288C
Source: YMDB

## Proteins
Probable 1-acyl-sn-glycerol-3-phosphate acyltransferase (SLC1, YDL052C, P33333); Glycerol-3-phosphate O-acyltransferase 1 (GPT1, YBL011W, P32784); Glycerol-3-phosphate O-acyltransferase 2 (GPT2, YKR067W, P36148); Lysophospholipid acyltransferase (ALE1, YOR175C, Q08548); CDP-diacylglycerol--glycerol-3-phosphate 3-phosphatidyltransferase (PGS1, YCL004W, P25578); Phosphatidate cytidylyltransferase (CDS1, YBR029C, P38221); Cardiolipin synthase (CRD1, YDL142C, Q07560); Lipase 5 (TGL5, YOR081C, Q12043); Lipase 4 (TGL4, YKR089C, P36165); Phosphatidylglycerophosphatase GEP4, mitochondrial (GEP4, YHR100C, P38812); Taz1p (N1NWI7); Cld1p (N1P9W4); Mitochondrial distribution and morphology protein 35 (MDM35, YKL053C-A, O60200); Mitochondrial distribution and morphology protein 10 (MDM10, YAL010C, P18409); Maintenance of mitochondrial morphology protein 1 (MMM1, YLL006W, P41800); Mitochondrial distribution and morphology protein 34 (MDM34, YGL219C, P53083); Phosphatidate cytidylyltransferase, mitochondrial (TAM41, YGR046W, P53230); Protein UPS1, mitochondrial (UPS1, YLR193C, Q05776); Lysophosphatidic acid:oleoyl-CoA acyltransferase 1 (LOA1, YPR139C, Q06508); Mitochondrial distribution and morphology protein 12 (MDM12, YOL009C, Q92328)

## Metabolites
Coenzyme A; Glycerol 3-phosphate; Pyrophosphate; LPA(16:0/0:0); Cytidine triphosphate; Palmityl-CoA; Dihydroxyacetone phosphate; Cytidine monophosphate; NADPH; NADP; hexadec-2-enoyl-CoA; palmitoyl-CoA; hydron; water; phosphate; PA(16:0/16:1(9Z)); CL(10:0/18:1(11Z)/18:1(9Z)/24:1(9Z)); 1-MLCL(0:0/16:0/16:0/16:0); 2-MLCL(16:0/16:0/16:0/0:0); CDP-DG(10:0/18:1(11Z)); CDP-DG(18:1(9Z)/24:1(9Z)); PA(10:0/18:1(11Z)); PGP(16:0/16:0); PG(16:0/16:0); Glycerone phosphate

## Reactions of these enzymes among the pathway's metabolites
1. PA(10:0/18:1(11Z)) + Hydrogen Ion + Cytidine triphosphate => Pyrophosphate + CDP-DG(10:0/18:1(11Z)); enzyme: Phosphatidate cytidylyltransferase (CDS1), Phosphatidate cytidylyltransferase, mitochondrial (TAM41)
2. CDP-DG(10:0/18:1(11Z)) + Glycerol 3-phosphate => PGP(16:0/16:0) + Hydrogen Ion + Cytidine monophosphate; enzyme: CDP-diacylglycerol--glycerol-3-phosphate 3-phosphatidyltransferase (PGS1)
3. PGP(16:0/16:0) + water => phosphate + PG(16:0/16:0); enzyme: Phosphatidylglycerophosphatase GEP4, mitochondrial (GEP4)
4. PG(16:0/16:0) + CDP-DG(18:1(9Z)/24:1(9Z)) => Cytidine monophosphate + Hydrogen Ion + CL(10:0/18:1(11Z)/18:1(9Z)/24:1(9Z)); enzyme: Cardiolipin synthase (CRD1)
5. CL(10:0/18:1(11Z)/18:1(9Z)/24:1(9Z)) => 1-MLCL(0:0/16:0/16:0/16:0); enzyme: Cld1p (N1P9W4)
6. 2-MLCL(16:0/16:0/16:0/0:0) => CL(10:0/18:1(11Z)/18:1(9Z)/24:1(9Z)); enzyme: Taz1p (N1NWI7)